# Glycerolipid metabolism - Wolbachia endosymbiont of Drosophila willistoni
KEGG pathway wenw00561
Organism: Wolbachia endosymbiont of Drosophila willistoni (Prokaryotes > Bacteria > Alphaproteobacteria > Wolbachia)
The steps and any description are KEGG's general ones. This genome's genes are matched to them by orthology.
Only part of this genome's gene assignments is listed here.
Class: Metabolism > Lipid metabolism

Reactions
Acyl-[acyl-carrier protein] => Acyl phosphate. Acyl-[acyl-carrier protein] + Orthophosphate <=> Acyl phosphate + Acyl-carrier protein (R12240, EC 2.3.1.274). Catalysed by phosphate acyltransferase: plsX (ABL518_00050).
